serotonin degradation in an organism or community that the file does not name
Subsystem of filtered-Reactions.tbl (DriesClose/Validation-PaRMMoSaHN), a genome-scale metabolic model of an organism or community that the file does not name. It holds 61 reactions and 11 genes.

1. 2,5-dioxopentanoate:NADP+ 5-oxidoreductase, EC 1.2.1.26
   H2O + NADP + 2,5-Dioxopentanoate <=> 2 H+ + 2-Oxoglutarate + NADPH  (cytosol)
   Genes: EGBHEG_04120 or EGBHEG_26430 or EGBHEG_26450

2. Ethanol:NAD+ oxidoreductase, EC 1.1.1.1
   NAD + Ethanol <=> H+ + NADH + Acetaldehyde  (cytosol)
   Genes: EGBHEG_22150 or EGBHEG_23635

3. Acetaldehyde:NAD+ oxidoreductase, EC 1.2.1.5
   H2O + NAD + Acetaldehyde => 2 H+ + NADH + Acetate  (cytosol)
   Genes: EGBHEG_04120 or EGBHEG_26430 or EGBHEG_26450

4. 3-aminopropanal:NAD+ oxidoreductase, EC 1.2.1.19, 1.5.1.35
   2 H+ + NADH + beta-Alanine <=> H2O + NAD + 3-Aminopropanal  (cytosol)
   Genes: EGBHEG_04120 or EGBHEG_26430 or EGBHEG_26450

5. Glycerol:NAD+ oxidoreductase, EC 1.1.1.1
   NAD + Glycerol <=> H+ + NADH + D-Glyceraldehyde  (cytosol)
   Genes: EGBHEG_13255 or EGBHEG_22150 or EGBHEG_23635

6. D-Glyceraldehyde:NAD+ oxidoreductase, EC 1.2.1.3, 1.1.1.70
   H2O + NAD + D-Glyceraldehyde => 2 H+ + NADH + Glycerate  (cytosol)
   Genes: EGBHEG_04120 or EGBHEG_26430 or EGBHEG_26450

7. 4-Aminobutyraldehyde:NAD+ oxidoreductase, EC 1.2.1.3, 1.1.1.70
   H2O + NADP + 4-Aminobutanal => 2 H+ + NADPH + GABA  (cytosol)
   Genes: EGBHEG_04120 or EGBHEG_26430 or EGBHEG_26450

8. Retinol:NAD+ oxidoreductase, EC 1.1.1.1
   NAD + Retinol <=> H+ + NADH + Retinal  (cytosol)
   Genes: EGBHEG_22150 or EGBHEG_23635

9. UDPglucuronate beta-D-glucuronosyltransferase(acceptor-unspecific), EC 2.4.1.17
   UDPglucuronate + Estrone <=> UDP + Estrone glucuronide  (cytosol)
   Genes: EGBHEG_21365 or EGBHEG_25485

10. Propane-1,3-diol:NAD+ 1-oxidoreductase, EC 1.1.1.1
   H+ + NADH + Propanal <=> NAD + Optal  (cytosol)
   Genes: EGBHEG_00960 or EGBHEG_12345 or EGBHEG_22150 or EGBHEG_23635

11. UDPglucuronate beta-D-glucuronosyltransferase(acceptor-unspecific), EC 2.4.1.17
   2 H+ + 2 UDPglucuronate + Bilirubin => 2 UDP + Bilirubin-bisglucuronoside  (cytosol)
   Genes: EGBHEG_21365 or EGBHEG_25485

12. UDPglucuronate beta-D-glucuronosyltransferase(acceptor-unspecific), EC 2.4.1.17
   UDPglucuronate + Androsterone <=> UDP + Androsterone glucuronide  (cytosol)
   Genes: EGBHEG_21365 or EGBHEG_25485

13. 17beta-hydroxysteroid UDP-glucuronosyltransferase, EC 2.4.1.17
   UDPglucuronate + Testosterone <=> UDP + Testosterone glucuronide  (cytosol)
   Genes: EGBHEG_21365 or EGBHEG_25485

14. 4-aminobutanal:NAD+ 1-oxidoreductase, EC 1.2.1.19, 1.5.1.35
   H2O + NAD + 4-Aminobutanal => 2 H+ + NADH + GABA  (cytosol)
   Genes: EGBHEG_04120 or EGBHEG_26430 or EGBHEG_26450

15. Phenylethylalcohol:NAD+ oxidoreductase, EC 1.1.1.1
   NAD + 2-phenylethanol <=> H+ + NADH + alpha-Tolualdehyde  (cytosol)
   Genes: EGBHEG_22150 or EGBHEG_23635

16. Indole-3-acetaldehyde:NAD+ oxidoreductase, EC 1.2.1.3, 1.1.1.70
   H2O + NAD + Indoleacetaldehyde <=> 2 H+ + NADH + Indoleacetate  (cytosol)
   Genes: EGBHEG_04120 or EGBHEG_26430 or EGBHEG_26450

17. rxn02078, EC 2.4.1.17
   H+ + UDPglucuronate + Tretin M => UDP + Retinoyl glucuronide  (cytosol)
   Genes: EGBHEG_21365 or EGBHEG_25485

18. 2-Propyn-1-al:NAD+ oxidoreductase, EC 1.2.1.3, 1.1.1.70
   H2O + NAD + 2-Propyn-1-al <=> 2 H+ + NADH + Propynoate  (cytosol)
   Genes: EGBHEG_04120 or EGBHEG_26430 or EGBHEG_26450

19. D-Glucuronolactone:NAD+ oxidoreductase, EC 1.2.1.3, 1.1.1.70
   2 H2O + NAD + Glucurone => 3 H+ + NADH + D-Glucarate  (cytosol)
   Genes: EGBHEG_04120 or EGBHEG_26430 or EGBHEG_26450

20. UDPglucuronate beta-D-glucuronosyltransferase(acceptor-unspecific), EC 2.4.1.17
   UDPglucuronate + Estradiol <=> UDP + Estradiol-17beta 3-glucuronide  (cytosol)
   Genes: EGBHEG_21365 or EGBHEG_25485

21. 4-Trimethylammoniobutanal:NAD+ 1-oxidoreductase, EC 1.2.1.47
   H2O + NAD + 4-Trimethylammoniobutanal <=> 2 H+ + NADH + gamma-butyrobetaine  (cytosol)
   Genes: EGBHEG_04120 or EGBHEG_26430 or EGBHEG_26450

22. 3,4-Dihydroxyphenylacetaldehyde:NAD+ oxidoreductase, EC 1.2.1.29
   H2O + NAD + Protocatechuatealdehyde <=> 2 H+ + NADH + Homoprotocatechuate  (cytosol)
   Genes: EGBHEG_04120 or EGBHEG_26430 or EGBHEG_26450

23. (S)-Methylmalonate semialdehyde:NAD+ oxidoreductase, EC 1.2.1.3, 1.1.1.70
   H2O + NAD + 3-Oxo-2-methylpropanoate <=> 2 H+ + NADH + Methylmalonate  (cytosol)
   Genes: EGBHEG_04120 or EGBHEG_26430 or EGBHEG_26450

24. Imidazole acetaldehyde:NAD+ oxidoreductase, EC 1.2.1.3, 1.1.1.70
   H2O + NAD + Imidazole acetaldehyde <=> 2 H+ + NADH + 4-Imidazoleacetate  (cytosol)
   Genes: EGBHEG_04120 or EGBHEG_26430 or EGBHEG_26450

25. 4-Hydroxyphenylethanol:NAD+ oxidoreductase, EC 1.1.1.1
   NAD + Tyrosol <=> H+ + NADH + 4-Hydroxyphenylacetaldehyde  (cytosol)
   Genes: EGBHEG_22150 or EGBHEG_23635

26. UDPglucuronate beta-D-glucuronosyltransferase(acceptor-unspecific), EC 2.4.1.17
   UDPglucuronate + Etiocholan-3alpha-ol-17-one <=> UDP + Etiocholan-3alpha-ol-17-one 3-glucuronide  (cytosol)
   Genes: EGBHEG_21365 or EGBHEG_25485

27. UDPglucuronate beta-D-glucuronosyltransferase(acceptor-unspecific), EC 2.4.1.17
   UDPglucuronate + 2-Methoxyestrone <=> UDP + 2-Methoxyestrone 3-glucuronide  (cytosol)
   Genes: EGBHEG_21365 or EGBHEG_25485

28. UDPglucuronate beta-D-glucuronosyltransferase(acceptor-unspecific), EC 2.4.1.17
   UDPglucuronate + 2-Methoxyestradiol-17beta <=> UDP + 2-Methoxy-estradiol-17beta 3-glucuronide  (cytosol)
   Genes: EGBHEG_21365 or EGBHEG_25485

29. UDPglucuronate beta-D-glucuronosyltransferase(acceptor-unspecific), EC 2.4.1.17
   UDPglucuronate + Estriol <=> UDP + 16-Glucuronide-estriol  (cytosol)
   Genes: EGBHEG_21365 or EGBHEG_25485

30. rxn03282, EC 1.1.1.1
   NAD + 5beta-Cholestane-3alpha,7alpha,26-triol <=> H+ + NADH + 3alpha,7alpha-Dihydroxy-5beta-cholestan-26-al  (cytosol)
   Genes: EGBHEG_22150 or EGBHEG_23635

31. 3alpha,7alpha-Dihydroxy-5beta-cholestan-26-al:NAD+ oxidoreductase, EC 1.2.1.3, 1.1.1.70
   H2O + NAD + 3alpha,7alpha-Dihydroxy-5beta-cholestan-26-al <=> 2 H+ + NADH + 3alpha,7alpha-Dihydroxy-5beta-cholestanate  (cytosol)
   Genes: EGBHEG_04120 or EGBHEG_26430 or EGBHEG_26450

32. 3,4-Dihydroxyphenylethyleneglycol:NAD+ oxidoreductase, EC 1.1.1.1
   NAD + 3,4-Dihydroxyphenylethyleneglycol <=> H+ + NADH + 3,4-Dihydroxymandelaldehyde  (cytosol)
   Genes: EGBHEG_22150 or EGBHEG_23635

33. 3,4-Dihydroxymandelaldehyde:NAD+ oxidoreductase, EC 1.2.1.5
   H2O + NAD + 3,4-Dihydroxymandelaldehyde <=> 2 H+ + NADH + Dihydroxymandelic acid  (cytosol)
   Genes: EGBHEG_04120 or EGBHEG_26430 or EGBHEG_26450

34. 3-Methoxy-4-hydroxyphenylglycolaldehyde:NAD+ oxidoreductase, EC 1.2.1.5
   H2O + NAD + 3-Methoxy-4-hydroxyphenylglycolaldehyde <=> 2 H+ + NADH + Vanillylmandelic acid  (cytosol)
   Genes: EGBHEG_04120 or EGBHEG_26430 or EGBHEG_26450

35. 5-Hydroxyindoleacetaldehyde:NAD+ oxidoreductase, EC 1.2.1.3, 1.1.1.70
   H2O + NAD + 5-Hydroxyindoleacetaldehyde <=> 2 H+ + NADH + 5-Hydroxyindoleacetate  (cytosol)
   Genes: EGBHEG_04120 or EGBHEG_26430 or EGBHEG_26450

36. N4-Acetylaminobutanal:NAD+ oxidoreductase, EC 1.2.1.3, 1.1.1.70
   H2O + NAD + N4-Acetylaminobutanal <=> 2 H+ + NADH + 4-Acetamidobutanoate  (cytosol)
   Genes: EGBHEG_04120 or EGBHEG_26430 or EGBHEG_26450

37. Chloroacetaldehyde:NAD+ oxidoreductase, EC 1.2.1.3, 1.1.1.70
   H2O + NAD + 2-Chloroethanal <=> 2 H+ + NADH + Chloroacetic acid  (cytosol)
   Genes: EGBHEG_04120 or EGBHEG_26430 or EGBHEG_26450

38. 3-Methylbutanol:NAD(P) oxidoreductase, EC 1.1.1.1
   NAD + Isoamyl alcohol <=> H+ + NADH + 3-Methylbutanal  (cytosol)
   Genes: EGBHEG_22150 or EGBHEG_23635

39. Aldehyde:NAD+ oxidoreductase, EC 1.2.1.3, 1.1.1.70
   H2O + NAD + Perillaldehyde <=> 2 H+ + NADH + Perillic acid  (cytosol)
   Genes: EGBHEG_04120 or EGBHEG_26430 or EGBHEG_26450

40. 1-hydroxymethylnaphthalene:NAD+ oxidoreductase, EC 1.1.1.1
   NAD + 1-Naphthalenemethanol <=> H+ + NADH + 1-Naphthaldehyde  (cytosol)
   Genes: EGBHEG_22150 or EGBHEG_23635

41. (2-naphthyl)methanol:NAD+ oxidoreductase, EC 1.1.1.1
   NAD + (2-Naphthyl)methanol <=> H+ + NADH + 2-Naphthaldehyde  (cytosol)
   Genes: EGBHEG_22150 or EGBHEG_23635

42. Trichloroethanol:NAD+ oxidoreductase, EC 1.1.1.1
   H+ + NADH + Chloral hydrate => H2O + NAD + Trichloroethanol  (cytosol)
   Genes: EGBHEG_22150 or EGBHEG_23635

43. UDP-glucuronate beta-D-glucuronosyltransferase, EC 2.4.1.17
   UDPglucuronate + Trichloroethanol <=> UDP + Urochloralic acid  (cytosol)
   Genes: EGBHEG_21365 or EGBHEG_25485

44. 3'-Phosphoadenylylsulfate:phenol sulfotransferase, EC 2.8.2.1
   3-phosphoadenylylsulfate + Phenol => H+ + Adenosine 3-5-bisphosphate + Arylsulfate  (cytosol)
   Genes: EGBHEG_15380

45. 1-octanal dehydrogenase (NAD+), EC 1.2.1.3, 1.1.1.70
   H2O + NAD + octanal <=> 2 H+ + NADH + octanoate  (cytosol)
   Genes: EGBHEG_04120 or EGBHEG_26430 or EGBHEG_26450

46. fatty aldehyde dehydrogenase, EC 1.2.1.3, 1.1.1.70
   H2O + NAD + 1-Octanal <=> 2 H+ + NADH + octanoate  (cytosol)
   Genes: EGBHEG_04120 or EGBHEG_26430 or EGBHEG_26450

47. rxn11787, EC 2.4.1.17
   UDPglucuronate + SN-38 <=> UDP + SN-38G  (cytosol)
   Genes: EGBHEG_21365 or EGBHEG_25485

48. rxn11789, EC 2.4.1.17
   UDPglucuronate + Codeine <=> UDP + Codeine-6-glucuronide  (cytosol)
   Genes: EGBHEG_21365 or EGBHEG_25485

49. rxn11790, EC 2.4.1.17
   UDPglucuronate + Morphine <=> UDP + Morphine-3-glucuronide  (cytosol)
   Genes: EGBHEG_21365 or EGBHEG_25485

50. rxn11791, EC 2.4.1.17
   UDPglucuronate + Morphine <=> UDP + Morphine-6-glucuronide  (cytosol)
   Genes: EGBHEG_21365 or EGBHEG_25485

51. alcophosphamide:NAD+ oxidoreductase, EC 1.1.1.1
   H+ + NADH + Aldophosphamide <=> NAD + Alcophosphamide  (cytosol)
   Genes: EGBHEG_22150 or EGBHEG_23635

52. 2-phenyl-1,3-propanediol monocarbamate:NAD+ oxidoreductase, EC 1.1.1.1
   NAD + 2-Phenyl-1,3-propanediol monocarbamate <=> H+ + NADH + 3-Carbamoyl-2-phenylpropionaldehyde  (cytosol)
   Genes: EGBHEG_22150 or EGBHEG_23635

53. 4-hydroxy-5-phenyltetrahydro-1,3-oxazin-2-one:NAD+ oxidoreductase, EC 1.1.1.1
   NAD + 4-Hydroxy-5-phenyltetrahydro-1,3-oxazin-2-one <=> H+ + NADH + 5-Phenyl-1,3-oxazinane-2,4-dione  (cytosol)
   Genes: EGBHEG_22150 or EGBHEG_23635

54. UDPglucuronate beta-D-glucuronosyltransferase (acceptor-unspecific), EC 2.4.1.17
   UDPglucuronate + ROH <=> UDP + Glucuronide  (cytosol)
   Genes: EGBHEG_21365 or EGBHEG_25485

55. trans-3-Chloro-2-propene-1-ol:NAD+ oxidoreductase, EC 1.1.1.1
   NAD + trans-3-Chloro-2-propene-1-ol <=> H+ + NADH + 3-Chloroallyl aldehyde  (cytosol)
   Genes: EGBHEG_22150 or EGBHEG_23635

56. cis-3-Chloro-2-propene-1-ol:NAD+ oxidoreductase, EC 1.1.1.1
   NAD + cis-3-Chloro-2-propene-1-ol <=> H+ + NADH + cis-3-Chloroallyl aldehyde  (cytosol)
   Genes: EGBHEG_22150 or EGBHEG_23635

57. UDP-glucuronate glucuronohydrolase, EC 2.4.1.17
   H2O + UDPglucuronate => UDP + Glucuronate  (cytosol)
   Genes: EGBHEG_21365 or EGBHEG_25485

58. UDP-glucuronate glucuronohydrolase, EC 2.4.1.17
   H2O + UDPglucuronate => UDP + beta-D-Glucuronic acid  (cytosol)
   Genes: EGBHEG_21365 or EGBHEG_25485

59. R09426, EC 2.4.1.17
   UDPglucuronate + 4-(Methylnitrosamino)-1-(3-pyridyl)-1-butanol <=> UDP + 4-(Methylnitrosamino)-1-(3-pyridyl)-1-butanol glucuronide  (cytosol)
   Genes: EGBHEG_21365 or EGBHEG_25485

60. R09427, EC 2.4.1.17
   H+ + UDPglucuronate + 4-(Methylnitrosamino)-1-(3-pyridyl)-1-butanol <=> UDP + NNAL-N-glucuronide  (cytosol)
   Genes: EGBHEG_21365 or EGBHEG_25485

61. 3-Butyn-1-al:NAD+ oxidoreductase, EC 1.2.1.3, 1.1.1.70
   H2O + NAD + 3-Butyn-1-al <=> 2 H+ + NADH + 3-Butynoate  (cytosol)
   Genes: EGBHEG_04120 or EGBHEG_26430 or EGBHEG_26450